A KEGG organism pathway
Organism: Actinomyces sp. HMT897 (Prokaryotes > Bacteria > Actinomycetota > Actinomyces)
The steps and any description are KEGG's general ones. This genome's genes are matched to them by orthology.
Only part of this genome's gene assignments is listed here.

## Genes
ligA (JJJ15_10140): (GenBank) NAD-dependent DNA ligase LigA [K01972; EC 6.5.1.2]
dnaB (JJJ15_07290): (GenBank) replicative DNA helicase [K02314; EC 5.6.2.3]
JJJ15_00005: DNA primase [K02316; EC 2.7.7.101]
polA (JJJ15_01150): (GenBank) DNA polymerase I [K02335; EC 2.7.7.7]
dnaE (JJJ15_12230): (GenBank) DNA polymerase III subunit alpha [K02337; EC 2.7.7.7]
dnaN (JJJ15_06965): (GenBank) DNA polymerase III subunit beta [K02338; EC 2.7.7.7]
holA (JJJ15_01720): (GenBank) DNA polymerase III subunit delta [K02340; EC 2.7.7.7]
JJJ15_05915: DNA polymerase III subunit delta' [K02341; EC 2.7.7.7]
JJJ15_04025: DNA polymerase III subunit epsilon [K02342; EC 2.7.7.7]
JJJ15_08765: 3'-5' exonuclease [K02342; EC 2.7.7.7]
JJJ15_05575: DNA polymerase III subunit gamma and tau [K02343; EC 2.7.7.7]
JJJ15_10355: ribonuclease HI [K03469; EC 3.1.26.4]
JJJ15_03885: ribonuclease HII [K03470; EC 3.1.26.4]

The pathway described above: DNA replication - Actinomyces sp. HMT897
KEGG pathway acth03030
Class: Genetic Information Processing > Replication and repair
